Sterol Biosynthesis in an organism or community that the file does not name
Subsystem of P2_B6 (Mvgnu/glyclact), a genome-scale metabolic model of an organism or community that the file does not name. It holds 4 reactions and 5 genes.
The model file names no subsystems; reactions are grouped by the subsystem or pathway that their identifiers have in BiGG, VMH, KEGG or MetaCyc, so a group may be only a fragment of its pathway.

reaction | equation | compartment | EC | gene rule | PMID
Hydroxymethylglutaryl CoA reductase | CoA + R Mevalonate + 2 NADP+ ⇌ 2 H+ + Hydroxymethylglutaryl CoA + 2 NADPH | cytosol | 1.1.1.34 | PPNIJLAK_00335 or PPNIJLAK_02571 | -
Mevalonate kinase  atp | ATP + R Mevalonate → R 5 Phosphomevalonate + ADP + H+ | cytosol | 2.7.1.36 | PPNIJLAK_00338 | -
Phosphomevalonate kinase | R 5 Phosphomevalonate + ATP → R 5 Diphosphomevalonate + ADP | cytosol | 2.7.4.2 | PPNIJLAK_00336 | -
Diphosphomevalonate decarboxylase | R 5 Diphosphomevalonate + ATP → ADP + CO2 + Isopentenyl diphosphate + Phosphate | cytosol | 4.1.1.33 | PPNIJLAK_00337 | -

Genes: PPNIJLAK_00337, PPNIJLAK_00335, PPNIJLAK_02571, PPNIJLAK_00338, PPNIJLAK_00336